output_pathwaytools_UTI89 (PaulineGHG/aucomana): thiazole component of thiamine diphosphate biosynthesis I
Organism: an organism or community that the file does not name
4 reactions and 4 genes.

- H+ + pyruvate + D-glyceraldehyde 3-phosphate -> 1-deoxy-D-xylulose 5-phosphate + CO2 in the cytosol. 1-deoxyxylulose-5-phosphate synthase, encoded by UTI89_C0443.
- a [ThiS sulfur-carrier protein] + ATP + H+ -> a carboxy-adenylated-[ThiS sulfur-carrier protein] + diphosphate in the cytosol. adenylyltransferase ThiF, encoded by UTI89_C3827.
- an [L-cysteine desulfurase]-S-sulfanyl-L-cysteine + a [ThiI sulfur-carrier protein]-L-cysteine -> an [L-cysteine desulfurase]-L-cysteine + a [ThiI sulfur-carrier protein]-S-sulfanyl-L-cysteine in the cytosol. cysteine desulfurase, encoded by UTI89_C2852.
- L-cysteine + an [L-cysteine desulfurase]-L-cysteine -> L-alanine + an [L-cysteine desulfurase]-S-sulfanyl-L-cysteine in the cytosol. subunit of selenocysteine lyase, L-selenocysteine lyase (and L-cysteine desulfurase) monomer, encoded by (UTI89_C2852) or (UTI89_C1872).

Genes: UTI89_C0443, UTI89_C2852, UTI89_C3827, UTI89_C1872